Cardiolipin Biosynthesis CL(i-14:0/i-15:0/i-15:0/a-13:0) (SMP0062782, PW063737)

Organism: Homo sapiens
Category: Disease

Summary:
Cardiolipin (CL) is an important component of the inner mitochondrial membrane where it constitutes about 20% of the total lipid composition. It is essential for the optimal function of numerous enzymes that are involved in mitochondrial energy metabolism. (Wikipedia) Cardiolipin biosynthesis occurs mainly in the mitochondria, but there also exists an alternative synthesis route for CDP-diacylglycerol that takes place in the endoplasmic reticulum. This second route may supplement this pathway. All membrane-localized enzymes are coloured dark green in the image. First, dihydroxyacetone phosphate (or glycerone phosphate) from glycolysis is used by the cytosolic enzyme glycerol-3-phosphate dehydrogenase [NAD(+)] to synthesize sn-glycerol 3-phosphate. Second, the mitochondrial outer membrane enzyme glycerol-3-phosphate acyltransferase esterifies an acyl-group to the sn-1 position of sn-glycerol 3-phosphate to form 1-acyl-sn-glycerol 3-phosphate (lysophosphatidic acid or LPA). Third, the enzyme 1-acyl-sn-glycerol-3-phosphate acyltransferase converts LPA into phosphatidic acid (PA or 1,2-diacyl-sn-glycerol 3-phosphate) by esterifying an acyl-group to the sn-2 position of the glycerol backbone. PA is then transferred to the inner mitochondrial membrane to continue cardiolipin synthesis. Fourth, magnesium-dependent phosphatidate cytidylyltransferase catalyzes the conversion of PA into CDP-diacylglycerol. Fifth, CDP-diacylglycerol--glycerol-3-phosphate 3-phosphatidyltransferase synthesizes phosphatidylglycerophosphate (PGP). Sixth, phosphatidylglycerophosphatase and protein-tyrosine phosphatase dephosphorylates PGP to form phosphatidylglycerol (PG). Last, cardiolipin synthase catalyzes the synthesis of cardiolipin by transferring a phosphatidyl group from a second CDP-diacylglycerol to PG. It requires a divalent metal cation cofactor. Newly synthesized cardiolipins undergo remodeling, a process carried out by the enzyme tafazzin. A mutated tafazzin gene disrupts this post-synthetic remodeling and causes Barth syndrome (BTHS), an X-linked human disease (PMID: 16973164). BTHS patients seem to lack acyl specificity and consequently, many potential cardiolipin species can exist (PMID: 16226238).

Steps:
1. NADH + Dihydroxyacetone phosphate + Hydrogen Ion => NAD + Glycerol 3-phosphate; enzyme: Glycerol-3-phosphate dehydrogenase [NAD(+)], cytoplasmic (GPD1)
2. Isotetradecanoyl-CoA + Glycerol 3-phosphate => Coenzyme A + LPA(i-14:0/0:0); enzyme: Glycerol-3-phosphate acyltransferase 1, mitochondrial (GPAM)
3. LPA(i-14:0/0:0) + Isopentadecanoyl-CoA => Coenzyme A + PA(i-14:0/i-15:0); enzyme: 1-acyl-sn-glycerol-3-phosphate acyltransferase epsilon (AGPAT5)
4. Cytidine triphosphate + PA(i-14:0/i-15:0) => CDP-DG(i-14:0/i-15:0) + Pyrophosphate; enzyme: Phosphatidate cytidylyltransferase 2 (CDS2); EC 2.7.7.41
5. CDP-DG(i-14:0/i-15:0) + Glycerol 3-phosphate => PGP(i-14:0/i-15:0) + Cytidine monophosphate; enzyme: CDP-diacylglycerol--glycerol-3-phosphate 3-phosphatidyltransferase, mitochondrial (PGS1); EC 2.7.8.5
6. PGP(i-14:0/i-15:0) + Water => PG(i-14:0/i-15:0) + Phosphate; enzyme: Phosphatidylglycerophosphatase and protein-tyrosine phosphatase 1 (PTPMT1)
7. CDP-DG(i-15:0/a-13:0) + PG(i-14:0/i-15:0) => Cytidine monophosphate + CL(i-14:0/i-15:0/i-15:0/a-13:0); enzyme: Cardiolipin synthase (CRLS1)

Linked pathways:
Glycolysis via Dihydroxyacetone phosphate

Proteins:
Phosphatidate cytidylyltransferase 2 (CDS2, O95674); Cardiolipin synthase (CRLS1, Q9UJA2); CDP-diacylglycerol--glycerol-3-phosphate 3-phosphatidyltransferase, mitochondrial (PGS1, Q32NB8); Glycerol-3-phosphate acyltransferase 1, mitochondrial (GPAM, Q9HCL2); Glycerol-3-phosphate dehydrogenase [NAD(+)], cytoplasmic (GPD1, P21695); Phosphatidylglycerophosphatase and protein-tyrosine phosphatase 1 (PTPMT1, Q8WUK0); 1-acyl-sn-glycerol-3-phosphate acyltransferase epsilon (AGPAT5, Q9NUQ2)

Metabolites:
CDP-DG(i-14:0/i-15:0); CDP-DG(i-15:0/a-13:0); CL(i-14:0/i-15:0/i-15:0/a-13:0); Coenzyme A; Cytidine monophosphate; Cytidine triphosphate; Dihydroxyacetone phosphate; Glycerol 3-phosphate; Hydrogen Ion; Isopentadecanoyl-CoA; Isotetradecanoyl-CoA; LPA(i-14:0/0:0); NAD; NADH; PA(i-14:0/i-15:0); PG(i-14:0/i-15:0); PGP(i-14:0/i-15:0); Phosphate; Pyrophosphate; Water

References:
PMID 16678169, PMID 21173190, PMID 22409430, PMID 18238778, PMID 16460752, PMID 24549054, PMID 7772607, PMID 14702039, PMID 17974005